1314.999 (emmamglass/PATHGENN): Phenylalanine metabolism
Organism: Streptococcus pyogenes
9 reactions and 12 genes.
The model file names no subsystems; reactions are grouped by the subsystem or pathway that their identifiers have in BiGG, VMH, KEGG or MetaCyc, so a group may be only a fragment of its pathway.
The model names genes by KEGG entries, such as spa:M6_Spy0088. These are probably homologs, not this organism's own genes.

reaction | equation | compartment | EC | gene rule | PMID
Acetaldehyde Dehydrogenase (Acetylating) | Acetaldehyde + NAD + CoA ⇌ Acetyl-CoA + NADH + H+ | cytosol | 1.2.1.10 | spa:M6_Spy0088 | -
trans-Cinnamate,NADH:oxygen oxidoreductase (2,3-hydroxylating) | (E)-Cinnamate + NADH + O2 + H+ → cis-3-(3-Carboxyethenyl)-3,5-cyclohexadiene-1,2-diol + NAD | cytosol | 1.14.12.19 | ffa:FFWV33_14990 | -
3-phenylpropanoate,NADH:oxygen oxidoreductase (2,3-hydroxylating) | Phenylpropanoate + NADH + O2 + H+ → cis-3-(3-carboxyethyl)-3,5-cyclohexadiene-1,2-diol + NAD | cytosol | 1.14.12.19 | ffa:FFWV33_14990 | -
2-phenylacetamide amidohydrolase | 2-Phenylacetamide + H2O + H+ ⇌ NH3 + PACT | cytosol | 3.5.1.4 | lagg:B0E33_10030 or sph:MGAS10270_Spy0763 or vei:Veis_0353 | -
Phenylacetate-Coa Ligase | PACT + ATP + CoA → PPi + AMP + 2 H+ + Phenylacetyl-CoA | cytosol | 6.2.1.30 | dwd:DSCW_47150 or dalk:DSCA_28400 or dba:Dbac_1405 | -
R09840 | Phenylacetyl-CoA + H2O → 2-phenylacetate + CoA + H+ | cytosol | 3.1.2.- | ciu:G4D55_16290 | -
Phenylalanine Transaminase | L-Glutamate + Phenylpyruvate ⇌ 2-Oxoglutarate + L-Phenylalanine | cytosol | 2.6.1.1, 2.6.1.5, 2.6.1.57 | mdv:C5Q96_00430 | -
2,3-Dehydroadipyl-Coa Hydratase | (3S)-3-Hydroxyadipyl-CoA ⇌ 5-Carboxy-2-pentenoyl-CoA + H2O | cytosol | 4.2.1.17 | dex:HWD60_13890 | -
Caffeoyl-CoA O-methyltransferase | Caffeoyl-CoA + S-Adenosyl-L-methionine ⇌ Feruloyl-CoA + S-Adenosyl-homocysteine + H+ | cytosol | 2.1.1.104 | bsto:C0V70_03435 | -

Genes: ciu:G4D55_16290, spa:M6_Spy0088, dwd:DSCW_47150, dalk:DSCA_28400, dba:Dbac_1405, ffa:FFWV33_14990, lagg:B0E33_10030, sph:MGAS10270_Spy0763, vei:Veis_0353, mdv:C5Q96_00430, dex:HWD60_13890, bsto:C0V70_03435